AUG15_reduced_model_CF_ZeLa_P4_Bio144 (LewisLabUCSD/iCHO3K): PORPHYRIN METABOLISM
Organism: an organism or community that the file does not name
12 reactions and 13 genes.

reaction | equation | compartment | EC | gene rule | PMID
5-Aminolevulinate mitochondrial transport | 5-amino-4-oxopentanoate [cytosol] ⇌ 5-amino-4-oxopentanoate [mitochondrion] | several | - | Slc25a38 | -
Heme oxygenase 1 | 5 H+ + 3 o2 + 3 NADPH + protoheme c34h30fen4o4 → 3 h2o + 3 NADP+ + carbon monoxide + biliverdin cytosol + iron (fe2+) | cytosol | 1.14.99.3 | Hmox1 or Hmox2 | -
Nad(p)h biliverdin reductase | H+ + NADPH + biliverdin cytosol → NADP+ + bilirubin cytosol | cytosol | 1.3.1.24 | Blvrb or Blvra | -
Nadh biliverdin reductase | H+ + NADH + biliverdin cytosol → NAD+ + bilirubin cytosol | cytosol | 1.3.1.24 | Blvrb or Blvra | -
porphobilinogen synthase | 2 5-amino-4-oxopentanoate → H+ + 2 h2o + porphobilinogen | cytosol | 4.2.1.24 | Alad | -
hydroxymethylbilane synthase | h2o + 4 porphobilinogen → 4 ammonium + hydroxymethylbilane | cytosol | 2.5.1.61, 4.3.1.8 | Hmbs | -
uroporphyrinogen-III synthase | hydroxymethylbilane → h2o + uroporphyrinogen iii | cytosol | 4.2.1.75 | Uros | -
uroporphyrinogen decarboxylase (uroporphyrinogen III) | 4 H+ + uroporphyrinogen iii → 4 co2 + coproporphyrinogen iii | cytosol | 4.1.1.37 | Urod | -
coproporphyrinogen oxidase (O2 required) | 2 H+ + o2 + coproporphyrinogen iii → 2 h2o + 2 co2 + protoporphyrinogen ix | cytosol | 1.3.3.3 | Cpox | -
protoporphyrinogen IX mitochondrial transport | protoporphyrinogen ix [cytosol] ⇌ protoporphyrinogen ix [mitochondrion] | several | - | Tmem14c | -
protoporphyrinogen oxidase, mitochondrial | 3 o2 + 2 protoporphyrinogen ix → 6 h2o + 2 protoporphyrin | mitochondrion | 1.3.3.4 | Ppox | -
Ferrochelatase, mitochondrial | iron (fe2+) + protoporphyrin → 2 H+ + protoheme c34h30fen4o4 | mitochondrion | 4.99.1.1 | Fech | -